A KEGG organism pathway
Organism: Chryseobacterium sp. IHB B 17019 (Prokaryotes > Bacteria > Bacteroidota > Chryseobacterium)
Genes are placed on KEGG's reference pathway by orthology. The organism may not use every step.

Reaction sequence 1:
Step 1: Acetyl-CoA + Oxaloacetate <=> Citrate. Citrate + CoA <=> Acetyl-CoA + H2O + Oxaloacetate (R00351, EC 2.3.3.1). Catalysed by citrate synthase: gltA (ATE47_14880).
Step 2: Citrate <=> Isocitrate. Citrate <=> cis-Aconitate + H2O (R01325, EC 4.2.1.3). Catalysed by aconitate hydratase A / 2-methylisocitrate dehydratase: ATE47_18280. Then: Isocitrate <=> cis-Aconitate + H2O (R01900, EC 4.2.1.3). Catalysed by aconitate hydratase A / 2-methylisocitrate dehydratase: ATE47_18280. Alternatively: Citrate <=> Isocitrate (R01324, EC 4.2.1.3). Catalysed by aconitate hydratase A / 2-methylisocitrate dehydratase: ATE47_18280.
Step 3: Isocitrate => 2-Oxoglutarate. Isocitrate + NADP+ <=> Oxalosuccinate + NADPH + H+ (R01899, EC 1.1.1.42). Catalysed by isocitrate dehydrogenase: ATE47_08980. Then: Oxalosuccinate <=> 2-Oxoglutarate + CO2 (R00268, EC 1.1.1.42). Catalysed by isocitrate dehydrogenase: ATE47_08980. Alternatively: Isocitrate + NADP+ <=> 2-Oxoglutarate + CO2 + NADPH + H+ (R00267, EC 1.1.1.42). Catalysed by isocitrate dehydrogenase: ATE47_08980.
Step 4: 2-Oxoglutarate + Enzyme N6-(lipoyl)lysine => [Dihydrolipoyllysine-residue succinyltransferase] S-succinyldihydrolipoyllysine. 2-Oxoglutarate + Thiamin diphosphate <=> 3-Carboxy-1-hydroxypropyl-ThPP + CO2 (R00621, EC 1.2.4.2). Catalysed by 2-oxoglutarate dehydrogenase E1 component: ATE47_08220. Then: 3-Carboxy-1-hydroxypropyl-ThPP + Enzyme N6-(lipoyl)lysine <=> [Dihydrolipoyllysine-residue succinyltransferase] S-succinyldihydrolipoyllysine + Thiamin diphosphate (R03316, EC 1.2.4.2). Catalysed by 2-oxoglutarate dehydrogenase E1 component: ATE47_08220. Alternatively: 2-Oxoglutarate + Enzyme N6-(lipoyl)lysine <=> [Dihydrolipoyllysine-residue succinyltransferase] S-succinyldihydrolipoyllysine + CO2 (R01700, EC 1.2.4.2). Catalysed by 2-oxoglutarate dehydrogenase E1 component: ATE47_08220.
Step 5: [Dihydrolipoyllysine-residue succinyltransferase] S-succinyldihydrolipoyllysine <=> Succinyl-CoA + Enzyme N6-(dihydrolipoyl)lysine. Succinyl-CoA + Enzyme N6-(dihydrolipoyl)lysine <=> CoA + [Dihydrolipoyllysine-residue succinyltransferase] S-succinyldihydrolipoyllysine (R02570, EC 2.3.1.61). Catalysed by 2-oxoglutarate dehydrogenase E2 component (dihydrolipoamide succinyltransferase): ATE47_08165, ATE47_08215.
Step 6: Enzyme N6-(dihydrolipoyl)lysine <=> Enzyme N6-(lipoyl)lysine. Enzyme N6-(dihydrolipoyl)lysine + NAD+ <=> Enzyme N6-(lipoyl)lysine + NADH + H+ (R07618, EC 1.8.1.4). Catalysed by dihydrolipoyl dehydrogenase: ATE47_08430, ATE47_09540.
Step 7: Succinyl-CoA <=> Succinate. ATP + Succinate + CoA <=> ADP + Orthophosphate + Succinyl-CoA (R00405, EC 6.2.1.5). Catalysed by succinyl-CoA synthetase alpha subunit: ATE47_11165; succinyl-CoA synthetase beta subunit: sucC (ATE47_12645).
Step 8: Succinate <=> Fumarate. Quinone + Succinate <=> Hydroquinone + Fumarate (R02164, EC 1.3.5.1). Catalysed by succinate dehydrogenase flavoprotein subunit: sdhA (ATE47_13380); succinate dehydrogenase iron-sulfur subunit: ATE47_13375; succinate dehydrogenase cytochrome b subunit: ATE47_02930, ATE47_13385.
Step 9: Fumarate <=> (S)-Malate. (S)-Malate <=> Fumarate + H2O (R01082, EC 4.2.1.2). Catalysed by fumarate hydratase, class I: ATE47_17915; fumarate hydratase, class II: fumC (ATE47_17910).
Step 10: (S)-Malate => Oxaloacetate. (S)-Malate + NAD+ <=> Oxaloacetate + NADH + H+ (R00342, EC 1.1.1.37). Catalysed by malate dehydrogenase: ATE47_10855. Alternatively: (S)-Malate + Quinone <=> Oxaloacetate + Hydroquinone (R00361, EC 1.1.5.4). Catalysed by malate dehydrogenase (quinone): ATE47_00770.

Reaction sequence 2:
Step 1: Pyruvate + Thiamin diphosphate => 2-(alpha-Hydroxyethyl)thiamine diphosphate. Pyruvate + Thiamin diphosphate <=> 2-(alpha-Hydroxyethyl)thiamine diphosphate + CO2 (R00014, EC 1.2.4.1). Catalysed by pyruvate dehydrogenase E1 component subunit alpha: ATE47_06655; pyruvate dehydrogenase E1 component subunit beta: ATE47_11670.
Step 2: 2-(alpha-Hydroxyethyl)thiamine diphosphate + Enzyme N6-(lipoyl)lysine <=> [Dihydrolipoyllysine-residue acetyltransferase] S-acetyldihydrolipoyllysine + Thiamin diphosphate (R03270, EC 1.2.4.1). Catalysed by pyruvate dehydrogenase E1 component subunit alpha: ATE47_06655; pyruvate dehydrogenase E1 component subunit beta: ATE47_11670.
Step 3: [Dihydrolipoyllysine-residue acetyltransferase] S-acetyldihydrolipoyllysine <=> Acetyl-CoA + Enzyme N6-(dihydrolipoyl)lysine. Acetyl-CoA + Enzyme N6-(dihydrolipoyl)lysine <=> CoA + [Dihydrolipoyllysine-residue acetyltransferase] S-acetyldihydrolipoyllysine (R02569, EC 2.3.1.12). Catalysed by pyruvate dehydrogenase E2 component (dihydrolipoyllysine-residue acetyltransferase): ATE47_06660.
Alternative to steps 1-3: Pyruvate => Acetyl-CoA. Pyruvate + CoA + NAD+ <=> Acetyl-CoA + CO2 + NADH + H+ (R00209, EC 1.2.1.104). Catalysed by pyruvate dehydrogenase E1 component subunit alpha: ATE47_06655; pyruvate dehydrogenase E1 component subunit beta: ATE47_11670; dihydrolipoyl dehydrogenase: ATE47_08430, ATE47_09540; pyruvate dehydrogenase E2 component (dihydrolipoyllysine-residue acetyltransferase): ATE47_06660.
Step 4: Enzyme N6-(dihydrolipoyl)lysine <=> Enzyme N6-(lipoyl)lysine. Reaction R07618 (ATE47_08430, ATE47_09540), as in step 6 of reaction sequence 1.

Further reactions:
Oxaloacetate => Phosphoenolpyruvate. ATP + Oxaloacetate <=> ADP + Phosphoenolpyruvate + CO2 (R00341, EC 4.1.1.49). Catalysed by phosphoenolpyruvate carboxykinase (ATP): ATE47_15395.

The pathway described above: Citrate cycle (TCA cycle) - Chryseobacterium sp. IHB B 17019
KEGG pathway cih00020
Class: Metabolism > Carbohydrate metabolism

Modules complete in this genome:
Citrate cycle, first carbon oxidation, oxaloacetate => 2-oxoglutarate (M00010)
Citrate cycle, second carbon oxidation, 2-oxoglutarate => oxaloacetate (M00011)
Gluconeogenesis, oxaloacetate => fructose-6P (M00003)
Citrate cycle (TCA cycle, Krebs cycle) (M00009)
Pyruvate oxidation, pyruvate => acetyl-CoA (M00307)
